SRR9205683.asm1 (Gibbons-Lab/2021_microbiome_course_data): Inositol phosphate metabolism
Organism: an organism or community that the file does not name
3 reactions and 2 genes.
The model file names no subsystems; reactions are grouped by the subsystem or pathway that their identifiers have in BiGG, VMH, KEGG or MetaCyc, so a group may be only a fragment of its pathway.

reaction | equation | compartment | EC | gene rule | PMID
MI1PS: Myo Inositol 1 phosphate synthase | D-Glucose 6-phosphate → 1D-myo-Inositol 1-phosphate | cytosol | 5.5.1.4 | k141_20_54 | -
MI3PS: 1D-myo-inositol-3-phosphate lyase (isomerizing) | D-Glucose 6-phosphate ⇌ 1D-myo-Inositol 3-phosphate | cytosol | 5.5.1.4 | k141_20_54 | -
MI3PP: 1D-myo-Inositol 3-phosphate phosphohydrolase | H2O + 1D-myo-Inositol 3-phosphate → Myo-Inositol + Phosphate | cytosol | 3.1.3.25 | k141_70_207 | -